Model Exported from COBRA Toolbox (davinsaviro/21soilGEMs): Ubiquinone and other terpenoid-quinone biosynthesis
Organism: an organism or community that the file does not name
18 reactions and 14 genes.

1. L-tyrosine:2-oxoglutarate aminotransferase (R00734)
   2-Oxoglutarate + L-Tyrosine <=> L-Glutamate + 3-(4-Hydroxyphenyl)pyruvate  (cytoplasm)
   Genes: Cau_ji_chr_3032 or Cau_ji_chr_1550 or Cau_ji_chr_1097
   Note: Included by getKEGGModelForOrganism (using HMMs)

2. 4-Hydroxyphenylpyruvate:oxygen oxidoreductase (hydroxylating,decarboxylating) (R02521)
   Oxygen + 3-(4-Hydroxyphenyl)pyruvate <=> CO2 + Homogentisate  (cytoplasm)
   Genes: Cau_ji_chr_1098
   Note: Included by getKEGGModelForOrganism (using HMMs)

3. (R)-3-(4-hydroxyphenyl)lactate:NAD+ 2-oxidoreductase (R03337)
   NAD+ + (R)-3-(4-Hydroxyphenyl)lactate <=> NADH + H+ + 3-(4-Hydroxyphenyl)pyruvate  (cytoplasm)
   Genes: Cau_ji_chr_3179
   Note: Included by getKEGGModelForOrganism (using HMMs)

4. chorismate hydroxymutase (R01717)
   Chorismate <=> Isochorismate  (cytoplasm)
   Genes: Cau_ji_chr_2420
   Note: Included by getKEGGModelForOrganism (using HMMs)

5. 2-succinyl-5-enolpyruvyl-6-hydroxy-3-cyclohexene-1-carboxylate (R08165)
   2-Oxoglutarate + Isochorismate <=> CO2 + 2-Succinyl-5-enolpyruvyl-6-hydroxy-3-cyclohexene-1-carboxylate  (cytoplasm)

6. 2-succinyl-6-hydroxy-2,4-cyclohexadiene-1-carboxylate synthase (R08166)
   2-Succinyl-5-enolpyruvyl-6-hydroxy-3-cyclohexene-1-carboxylate <=> Pyruvate + SHCHC  (cytoplasm)

7. O-succinylbenzoate-CoA synthase (R04031)
   H2O + 2-Succinylbenzoate <=> SHCHC  (cytoplasm)

8. NADH:menaquinone oxidoreductase (R02964)
   NADH + H+ + Menaquinone <=> NAD+ + Menaquinol  (cytoplasm)
   Genes: Cau_ji_chr_0495 or Cau_ji_chr_4565
   Note: Included by getKEGGModelForOrganism (using HMMs)

9. NADH:phylloquinone oxidoreductase (R03816)
   NADH + H+ + Phylloquinone <=> NAD+ + Phylloquinol  (cytoplasm)
   Genes: Cau_ji_chr_0495 or Cau_ji_chr_4565
   Note: Included by getKEGGModelForOrganism (using HMMs)

10. O-Succinylbenzoate:CoA ligase (AMP-forming) (R04030)
   ATP + CoA + 2-Succinylbenzoate <=> Diphosphate + AMP + 2-Succinylbenzoyl-CoA  (cytoplasm)
   Genes: Cau_ji_chr_3392 or Cau_ji_chr_2590
   Note: Included by getKEGGModelForOrganism (using HMMs)

11. 4-(2-carboxyphenyl)-4-oxobutanoyl-CoA dehydratase (cyclizing) (R07263)
   2-Succinylbenzoyl-CoA <=> H2O + 1,4-Dihydroxy-2-naphthoyl-CoA  (cytoplasm)
   Genes: Cau_ji_chr_4637 or Cau_ji_chr_2663
   Note: Included by getKEGGModelForOrganism (using HMMs)

12. rxn05023 (R07262)
   H2O + 1,4-Dihydroxy-2-naphthoyl-CoA <=> CoA + 1-4-Dihydroxy-2-naphthoate  (cytoplasm)

13. 6-amino-6-deoxyfutalosine deaminase (R10695)
   H2O + 6-Amino-6-deoxyfutalosine <=> Ammonia + Futalosine  (cytoplasm)
   Genes: Cau_ji_chr_3649
   Note: Included by getKEGGModelForOrganism (using HMMs)

14. NADPH:demethylphylloquinone oxidoreductase (R11061)
   NADPH + H+ + 2-Phytyl-1,4-naphthoquinone <=> NADP+ + Demethylphylloquinol  (cytoplasm)
   Genes: Cau_ji_chr_2221
   Note: Included by getKEGGModelForOrganism (using HMMs)

15. rxn03396 (R04989)
   NADPH + Oxygen + 2-Octaprenyl-6-methoxyphenol <=> H2O + NADP+ + 2-Octaprenyl-6-methoxy-1,4-benzoquinone  (cytoplasm)

16. R04990
   S-Adenosyl-L-methionine + 2-Octaprenyl-6-methoxy-1,4-benzoquinone <=> S-Adenosyl-L-homocysteine + 2-Octaprenyl-3-methyl-6-methoxy-1,4-benzoquinone  (cytoplasm)

17. 3-demethylubiquinone-9 3-o-methyltransferase (R05614)
   S-Adenosyl-L-methionine + 2-Octaprenyl-3-methyl-5-hydroxy-6-methoxy-1,4-benzoquinone <=> S-Adenosyl-L-homocysteine + Ubiquinone-8  (cytoplasm)

18. 2-Octaprenyl-3-methyl-6-methoxy-1,4-benzoquinone ,NADPH2:oxygen (R06146)
   Oxygen + Reduced acceptor + 2-Octaprenyl-3-methyl-6-methoxy-1,4-benzoquinone <=> H2O + Acceptor + 2-Octaprenyl-3-methyl-5-hydroxy-6-methoxy-1,4-benzoquinone  (cytoplasm)

Genes: Cau_ji_chr_3032, Cau_ji_chr_1550, Cau_ji_chr_1097, Cau_ji_chr_2420, Cau_ji_chr_1098, Cau_ji_chr_0495, Cau_ji_chr_4565, Cau_ji_chr_3179, Cau_ji_chr_3392, Cau_ji_chr_2590, Cau_ji_chr_4637, Cau_ji_chr_2663, Cau_ji_chr_3649, Cau_ji_chr_2221